Pathway: Nucleotide metabolism - Azospirillum sp. B510
KEGG pathway azl01232
Organism: Azospirillum sp. B510 (Prokaryotes > Bacteria > Alphaproteobacteria > Azospirillum)
The steps and any description are KEGG's general ones. This genome's genes are matched to them by orthology.
Only part of this genome's gene assignments is listed here.
Class: Pathway map

Guanine ribonucleotide biosynthesis, IMP => GDP,GTP (module M00050, complete in this genome):
1. IMP => Xanthosine 5'-phosphate. IMP + NAD+ + H2O <=> Xanthosine 5'-phosphate + NADH + H+ (R01130, EC 1.1.1.205). Catalysed by IMP dehydrogenase: guaB (AZL_020930).
2. Xanthosine 5'-phosphate => GMP. ATP + Xanthosine 5'-phosphate + Ammonia <=> AMP + Diphosphate + GMP (R01230, EC 6.3.5.2). Catalysed by GMP synthase (glutamine-hydrolysing): guaA (AZL_011710), AZL_c02330. Alternatively: ATP + Xanthosine 5'-phosphate + L-Glutamine + H2O <=> AMP + Diphosphate + GMP + L-Glutamate (R01231, EC 6.3.5.2). Catalysed by GMP synthase (glutamine-hydrolysing): guaA, AZL_c02330.
3. GMP <=> GDP. ATP + GMP <=> ADP + GDP (R00332, EC 2.7.4.8). Catalysed by guanylate kinase: gmk (AZL_016320).
4. GDP <=> GTP. ATP + GDP <=> ADP + GTP (R00330, EC 2.7.4.6). Catalysed by nucleoside-diphosphate kinase: ndk (AZL_018050).

Pyrimidine ribonucleotide biosynthesis, UMP => UDP/UTP,CDP/CTP (module M00052, complete in this genome):
1. UMP <=> UDP. ATP + UMP <=> ADP + UDP (R00158, EC 2.7.4.22). Catalysed by uridylate kinase: pyrH (AZL_016240).
2. UDP <=> UTP. ATP + UDP <=> ADP + UTP (R00156, EC 2.7.4.6). Catalysed by nucleoside-diphosphate kinase: ndk.
3. UTP => CTP. ATP + UTP + Ammonia <=> ADP + Orthophosphate + CTP (R00571, EC 6.3.4.2). Catalysed by CTP synthase: pyrG (AZL_013700). Alternatively: ATP + UTP + L-Glutamine + H2O <=> ADP + Orthophosphate + CTP + L-Glutamate (R00573, EC 6.3.4.2). Catalysed by CTP synthase: pyrG.
4. CTP <=> CDP. ATP + CDP <=> ADP + CTP (R00570, EC 2.7.4.6). Catalysed by nucleoside-diphosphate kinase: ndk.

Adenine ribonucleotide degradation, AMP => Urate (module M00958, complete in this genome):
1. AMP => IMP. Reaction R00181.
2. IMP => Inosine. IMP + H2O <=> Inosine + Orthophosphate (R01126, EC 3.1.3.5). Catalysed by 5'/3'-nucleotidase: surE (AZL_014480); 5'-nucleotidase / UDP-sugar diphosphatase: ushA (AZL_a05550), ushA (AZL_c02340).
3. From the substrate of step 1: AMP => Adenosine. AMP + H2O <=> Adenosine + Orthophosphate (R00183, EC 3.1.3.5). Catalysed by 5'/3'-nucleotidase: surE; 5'-nucleotidase / UDP-sugar diphosphatase: ushA.
4. Adenosine => Inosine. Adenosine + H2O <=> Inosine + Ammonia (R01560, EC 3.5.4.4). Catalysed by adenosine deaminase: add (AZL_026550); purine-nucleoside/S-methyl-5'-thioadenosine phosphorylase / adenosine deaminase: AZL_022340.
5. Inosine <=> Hypoxanthine. Inosine + Orthophosphate <=> Hypoxanthine + alpha-D-Ribose 1-phosphate (R01863, EC 2.4.2.1). Catalysed by purine-nucleoside phosphorylase: punA (AZL_a04160); purine-nucleoside/S-methyl-5'-thioadenosine phosphorylase / adenosine deaminase: AZL_022340.
6. Hypoxanthine => Xanthine. Hypoxanthine + NAD+ + H2O <=> Xanthine + NADH + H+ (R01768, EC 1.17.1.4). Catalysed by xanthine dehydrogenase small subunit: xdhB (AZL_c04700); xanthine dehydrogenase large subunit: xdhB (AZL_c04690).
7. Xanthine => Urate. Xanthine + NAD+ + H2O <=> Urate + NADH + H+ (R02103, EC 1.17.1.4). Catalysed by xanthine dehydrogenase small subunit: xdhB; xanthine dehydrogenase large subunit: xdhB.

Adenine ribonucleotide biosynthesis, IMP => ADP,ATP (module M00049, complete in this genome):
1. IMP => N6-(1,2-Dicarboxyethyl)-AMP. GTP + IMP + L-Aspartate <=> GDP + Orthophosphate + N6-(1,2-Dicarboxyethyl)-AMP (R01135, EC 6.3.4.4). Catalysed by adenylosuccinate synthase: purA (AZL_c04110).
2. N6-(1,2-Dicarboxyethyl)-AMP => AMP. N6-(1,2-Dicarboxyethyl)-AMP <=> Fumarate + AMP (R01083, EC 4.3.2.2). Catalysed by adenylosuccinate lyase: purB (AZL_006640).
3. AMP <=> ADP. ATP + AMP <=> 2 ADP (R00127, EC 2.7.4.3). Catalysed by adenylate kinase: adk (AZL_006020).
4. ADP <=> ATP. ATP + NDP <=> ADP + Nucleoside triphosphate (R00331, EC 2.7.4.6). Catalysed by nucleoside-diphosphate kinase: ndk.

Guanine ribonucleotide degradation, GMP => Urate (module M00959, complete in this genome):
1. GMP => Guanosine. GMP + H2O <=> Guanosine + Orthophosphate (R01227, EC 3.1.3.5). Catalysed by 5'/3'-nucleotidase: surE; 5'-nucleotidase / UDP-sugar diphosphatase: ushA.
2. Guanosine <=> Guanine. Guanosine + Orthophosphate <=> Guanine + alpha-D-Ribose 1-phosphate (R02147, EC 2.4.2.1). Catalysed by purine-nucleoside phosphorylase: punA; purine-nucleoside/S-methyl-5'-thioadenosine phosphorylase / adenosine deaminase: AZL_022340.
3. Guanine => Xanthine. Guanine + H2O <=> Xanthine + Ammonia (R01676, EC 3.5.4.3). Catalysed by guanine deaminase: guaD (AZL_d02660).
4. Xanthine => Urate. Reaction R02103 (xdhB), as in step 7 of module M00958.

Deoxyribonucleotide biosynthesis, ADP/GDP/CDP/UDP => dATP/dGTP/dCTP/dUTP (module M00053, partly present):
1. ADP => dADP. dADP + Thioredoxin disulfide + H2O <=> Thioredoxin + ADP (R02017, EC 1.17.4.1). Catalysed by ribonucleoside-diphosphate reductase alpha chain: nrdE (AZL_002950).
2. dADP <=> dATP. ATP + dADP <=> ADP + dATP (R01137, EC 2.7.4.6). Catalysed by nucleoside-diphosphate kinase: ndk.
3. New starting compound: GDP => dGDP. dGDP + Thioredoxin disulfide + H2O <=> GDP + Thioredoxin (R02019, EC 1.17.4.1). Catalysed by ribonucleoside-diphosphate reductase alpha chain: nrdE.
4. dGDP <=> dGTP. ATP + dGDP <=> ADP + dGTP (R01857, EC 2.7.4.6). Catalysed by nucleoside-diphosphate kinase: ndk.
5. New starting compound: CDP => dCDP. dCDP + Thioredoxin disulfide + H2O <=> Thioredoxin + CDP (R02024, EC 1.17.4.1). Catalysed by ribonucleoside-diphosphate reductase alpha chain: nrdE.
6. dCDP <=> dCTP. ATP + dCDP <=> ADP + dCTP (R02326, EC 2.7.4.6). Catalysed by nucleoside-diphosphate kinase: ndk.
7. New starting compound: UDP <=> dUDP. dUDP + Thioredoxin disulfide + H2O <=> Thioredoxin + UDP (R02018, EC 1.17.4.1). Catalysed by ribonucleoside-diphosphate reductase alpha chain: nrdE.
8. dUDP <=> dUTP. ATP + dUDP <=> ADP + dUTP (R02331, EC 2.7.4.6). Catalysed by nucleoside-diphosphate kinase: ndk.

Pyrimidine deoxyribonucleotide biosynthesis, UDP => dTTP (module M00938, partly present):
1. UDP <=> dUDP. Reaction R02018 (nrdE), as in step 7 of module M00053.
2. dUDP <=> dUTP. Reaction R02331 (ndk), as in step 8 of module M00053.
3. dUTP => dUMP. dUTP + H2O <=> dUMP + Diphosphate (R02100, EC 3.6.1.23). Catalysed by dUTP diphosphatase: dut (AZL_027130).
4. dUMP => dTMP. 5,10-Methylenetetrahydrofolate + dUMP + NADPH + H+ <=> Tetrahydrofolate + dTMP + NADP+ (R06613, EC 2.1.1.148). Catalysed by thymidylate synthase (FAD): thy1 (AZL_019310).
5. dTMP => dTDP. ATP + dTMP <=> ADP + dTDP (R02094, EC 2.7.4.9). Catalysed by dTMP kinase: tmk (AZL_018160).
6. dTDP <=> dTTP. ATP + dTDP <=> ADP + dTTP (R02093, EC 2.7.4.6). Catalysed by nucleoside-diphosphate kinase: ndk.

Further reactions:
AMP => Adenine. AMP + H2O <=> Adenine + D-Ribose 5-phosphate (R00182, EC 3.2.2.4). Catalysed by AMP nucleosidase: amn (AZL_007780).
Adenine <=> AMP. AMP + Diphosphate <=> Adenine + 5-Phospho-alpha-D-ribose 1-diphosphate (R00190, EC 2.4.2.7). Catalysed by adenine phosphoribosyltransferase: apt (AZL_e01930).
Adenine => Hypoxanthine. Adenine + H2O <=> Hypoxanthine + Ammonia (R01244, EC 3.5.4.2). Catalysed by adenine deaminase: adeC (AZL_e02020).
GMP => IMP. IMP + Ammonia + NADP+ <=> GMP + NADPH + H+ (R01134, EC 1.7.1.7). Catalysed by GMP reductase: guaC (AZL_e03110).
dGTP => Deoxyguanosine. dGTP + H2O <=> Deoxyguanosine + Triphosphate (R01856, EC 3.1.5.1). Catalysed by dGTPase: dgt (AZL_a04460).
dGMP => Deoxyguanosine. dGMP + H2O <=> Deoxyguanosine + Orthophosphate (R01968, EC 3.1.3.5, 3.1.3.89). Catalysed by 5'/3'-nucleotidase: surE; 5'-nucleotidase: AZL_a02960; 5'-nucleotidase / UDP-sugar diphosphatase: ushA.
Deoxyguanosine <=> Guanine. Deoxyguanosine + Orthophosphate <=> Guanine + 2-Deoxy-D-ribose 1-phosphate (R01969, EC 2.4.2.1). Catalysed by purine-nucleoside phosphorylase: punA.
Guanine => GMP. GMP + Diphosphate <=> Guanine + 5-Phospho-alpha-D-ribose 1-diphosphate (R01229, EC 2.4.2.22). Catalysed by xanthine phosphoribosyltransferase: gpt (AZL_026790).
dGMP <=> dGDP. ATP + dGMP <=> ADP + dGDP (R02090, EC 2.7.4.8). Catalysed by guanylate kinase: gmk.
Cytosine => Uracil. Cytosine + H2O <=> Uracil + Ammonia (R00974, EC 3.5.4.1). Catalysed by cytosine/creatinine deaminase: codA (AZL_a03930).
Uracil => UMP. UMP + Diphosphate <=> Uracil + 5-Phospho-alpha-D-ribose 1-diphosphate (R00966, EC 2.4.2.9). Catalysed by uracil phosphoribosyltransferase: upp (AZL_003230).
UMP => Uridine. UMP + H2O <=> Uridine + Orthophosphate (R00963, EC 3.1.3.5). Catalysed by 5'/3'-nucleotidase: surE; 5'-nucleotidase / UDP-sugar diphosphatase: ushA.
CMP => Cytidine. CMP + H2O <=> Cytidine + Orthophosphate (R00511, EC 3.1.3.5). Catalysed by 5'/3'-nucleotidase: surE; 5'-nucleotidase / UDP-sugar diphosphatase: ushA.
CMP <=> CDP. ATP + CMP <=> ADP + CDP (R00512, EC 2.7.4.25). Catalysed by CMP/dCMP kinase: cmk (AZL_002920).
Cytidine => Uridine. Cytidine + H2O <=> Uridine + Ammonia (R01878, EC 3.5.4.5). Catalysed by cytidine deaminase: cdd (AZL_a04170).
dUMP => dUDP. ATP + dUMP <=> ADP + dUDP (R02098, EC 2.7.4.9). Catalysed by dTMP kinase: tmk.
dUMP => Deoxyuridine. dUMP + H2O <=> Deoxyuridine + Orthophosphate (R02102, EC 3.1.3.5, 3.1.3.89). Catalysed by 5'/3'-nucleotidase: surE; 5'-nucleotidase: AZL_a02960; 5'-nucleotidase / UDP-sugar diphosphatase: ushA.
dCMP => Deoxycytidine. dCMP + H2O <=> Deoxycytidine + Orthophosphate (R01664, EC 3.1.3.5, 3.1.3.89). Catalysed by 5'/3'-nucleotidase: surE; 5'-nucleotidase: AZL_a02960; 5'-nucleotidase / UDP-sugar diphosphatase: ushA.
dCMP <=> dCDP. ATP + dCMP <=> ADP + dCDP (R01665, EC 2.7.4.25). Catalysed by CMP/dCMP kinase: cmk.
Deoxycytidine => Deoxyuridine. Deoxycytidine + H2O <=> Deoxyuridine + Ammonia (R02485, EC 3.5.4.5). Catalysed by cytidine deaminase: cdd.
dCTP => dUTP. dCTP + H2O <=> dUTP + Ammonia (R02325, EC 3.5.4.13). Catalysed by dCTP deaminase: dcd (AZL_021960).
dTMP => Thymidine. dTMP + H2O <=> Thymidine + Orthophosphate (R01569, EC 3.1.3.5, 3.1.3.89). Catalysed by 5'/3'-nucleotidase: surE; 5'-nucleotidase: AZL_a02960; 5'-nucleotidase / UDP-sugar diphosphatase: ushA.
Thymidine <=> Thymine. Thymidine + Orthophosphate <=> Thymine + 2-Deoxy-D-ribose 1-phosphate (R01570, EC 2.4.2.4). Catalysed by thymidine phosphorylase: deoA (AZL_a04140).
dTTP => dTMP. dTTP + H2O <=> dTMP + Diphosphate (R11323, EC 3.6.1.9, 3.6.1.-). Catalysed by nucleoside triphosphate diphosphatase: mazG (AZL_c01630); nucleoside triphosphate pyrophosphatase: maf (AZL_000020), maf (AZL_d03680).
Adenosine <=> Adenine. Adenosine + Orthophosphate <=> Adenine + alpha-D-Ribose 1-phosphate (R01561, EC 2.4.2.1). Catalysed by purine-nucleoside phosphorylase: punA; purine-nucleoside/S-methyl-5'-thioadenosine phosphorylase / adenosine deaminase: AZL_022340.
Xanthine => Xanthosine 5'-phosphate. Xanthosine 5'-phosphate + Diphosphate <=> Xanthine + 5-Phospho-alpha-D-ribose 1-diphosphate (R02142, EC 2.4.2.22). Catalysed by xanthine phosphoribosyltransferase: gpt.
Xanthosine 5'-phosphate => Xanthosine. Xanthosine 5'-phosphate + H2O <=> Xanthosine + Orthophosphate (R02719, EC 3.1.3.5). Catalysed by 5'/3'-nucleotidase: surE; 5'-nucleotidase / UDP-sugar diphosphatase: ushA.
Xanthosine <=> Xanthine. Xanthosine + Orthophosphate <=> Xanthine + alpha-D-Ribose 1-phosphate (R02297, EC 2.4.2.1). Catalysed by purine-nucleoside phosphorylase: punA.
ATP => AMP. ATP + H2O <=> AMP + Diphosphate (R00087, EC 3.6.1.9). Catalysed by nucleoside triphosphate diphosphatase: mazG.
GTP => GMP. GTP + H2O <=> GMP + Diphosphate (R00426, EC 3.6.1.9). Catalysed by nucleoside triphosphate diphosphatase: mazG.
UTP => UMP. UTP + H2O <=> UMP + Diphosphate (R00662, EC 3.6.1.9, 3.6.1.-). Catalysed by nucleoside triphosphate diphosphatase: mazG; nucleoside triphosphate pyrophosphatase: maf.
CTP => CMP. CTP + H2O <=> CMP + Diphosphate (R00515, EC 3.6.1.9, 3.6.1.-). Catalysed by nucleoside triphosphate diphosphatase: mazG; nucleoside triphosphate pyrophosphatase: maf.
XTP => Xanthosine 5'-phosphate. XTP + H2O <=> Xanthosine 5'-phosphate + Diphosphate (R02720, EC 3.6.1.66). Catalysed by XTP/dITP diphosphohydrolase: AZL_000180.
dIDP <=> dITP. ATP + dIDP <=> ADP + dITP (R03530, EC 2.7.4.6). Catalysed by nucleoside-diphosphate kinase: ndk.
dITP => 2'-Deoxyinosine 5'-phosphate. dITP + H2O <=> 2'-Deoxyinosine 5'-phosphate + Diphosphate (R03531, EC 3.6.1.66). Catalysed by XTP/dITP diphosphohydrolase: AZL_000180.
2'-Deoxyinosine 5'-phosphate => Deoxyinosine. 2'-Deoxyinosine 5'-phosphate + H2O <=> Deoxyinosine + Orthophosphate (R12958, EC 3.1.3.5, 3.1.3.89). Catalysed by 5'/3'-nucleotidase: surE; 5'-nucleotidase: AZL_a02960; 5'-nucleotidase / UDP-sugar diphosphatase: ushA.
Deoxyinosine <=> Hypoxanthine. Deoxyinosine + Orthophosphate <=> Hypoxanthine + 2-Deoxy-D-ribose 1-phosphate (R02748, EC 2.4.2.1). Catalysed by purine-nucleoside phosphorylase: punA.
IDP <=> ITP. ATP + IDP <=> ADP + ITP (R00722, EC 2.7.4.6). Catalysed by nucleoside-diphosphate kinase: ndk.
dAMP <=> dADP. ATP + dAMP <=> ADP + dADP (R01547, EC 2.7.4.3). Catalysed by adenylate kinase: adk.
dAMP => Deoxyadenosine. dAMP + H2O <=> Deoxyadenosine + Orthophosphate (R02088, EC 3.1.3.5, 3.1.3.89). Catalysed by 5'/3'-nucleotidase: surE; 5'-nucleotidase: AZL_a02960; 5'-nucleotidase / UDP-sugar diphosphatase: ushA.
Deoxyadenosine => Deoxyinosine. Deoxyadenosine + H2O <=> Deoxyinosine + Ammonia (R02556, EC 3.5.4.4). Catalysed by adenosine deaminase: add.
Deoxyadenosine <=> Adenine. Deoxyadenosine + Orthophosphate <=> Adenine + 2-Deoxy-D-ribose 1-phosphate (R02557, EC 2.4.2.1). Catalysed by purine-nucleoside phosphorylase: punA.

Modules complete in this genome:
Adenine ribonucleotide biosynthesis, IMP => ADP,ATP (M00049)
Guanine ribonucleotide biosynthesis, IMP => GDP,GTP (M00050)
Pyrimidine ribonucleotide biosynthesis, UMP => UDP/UTP,CDP/CTP (M00052)
Guanine ribonucleotide degradation, GMP => Urate (M00959)
Adenine ribonucleotide degradation, AMP => Urate (M00958)
